N-Glycan metabolism in Komagataella pastoris
Subsystem of Pichia pastoris genome-scale metabolic model (pkocabas80/iPichia2), a genome-scale metabolic model of Komagataella pastoris. It holds 16 reactions and 25 genes.

1. Dolichyl-phosphate-mannose--protein mannosyltransferase, endoplasmic reticular, EC 2.4.1.109
   dolichyl phosphate d-mannose => dolichyl phosphate + h+ + Mannan  (endoplasmic Reticulum)
   Genes: PAS_chr2-1_0212 or PAS_chr4_0777 or PAS_chr2-1_0256 or PAS_chr1-1_0286

2. ALG3, EC 2.4.1.258
   dolichyl phosphate d-mannose + (alpha-d-mannosyl)4-beta-d-mannosyl-diacetylchitobiosyldiphosphodolichol => dolichyl phosphate + h+ + (glcnac)2(man)6(pp-dol)1  (endoplasmic Reticulum)
   Genes: PAS_chr4_0712

3. ALG9, EC 2.4.1.259
   dolichyl phosphate d-mannose + (glcnac)2(man)6(pp-dol)1 => dolichyl phosphate + h+ + (glcnac)2(man)7(pp-dol)1  (endoplasmic Reticulum)
   Genes: PAS_chr2-2_0036

4. ALG12, EC 2.4.1.260
   dolichyl phosphate d-mannose + (glcnac)2(man)7(pp-dol)1 => dolichyl phosphate + h+ + (glcnac)2(man)8(pp-dol)1  (endoplasmic Reticulum)
   Genes: PAS_chr4_0544

5. ALG9, EC 2.4.1.261
   dolichyl phosphate d-mannose + (glcnac)2(man)8(pp-dol)1 => dolichyl phosphate + h+ + (glcnac)2(man)9(pp-dol)1  (endoplasmic Reticulum)
   Genes: PAS_chr2-2_0036

6. ALG6, EC 2.4.1.267
   dolichyl beta-d-glucosyl phosphate + (glcnac)2(man)9(pp-dol)1 => dolichyl phosphate + h+ + (glc)1(glcnac)2(man)9(pp-dol)1  (endoplasmic Reticulum)
   Genes: PAS_chr2-1_0549

7. ALG8, EC 2.4.1.265
   dolichyl beta-d-glucosyl phosphate + (glc)1(glcnac)2(man)9(pp-dol)1 => dolichyl phosphate + h+ + (glc)2(glcnac)2(man)9(pp-dol)1  (endoplasmic Reticulum)
   Genes: PAS_chr3_0999

8. ALG10, EC 2.4.1.256
   dolichyl beta-d-glucosyl phosphate + (glc)2(glcnac)2(man)9(pp-dol)1 => dolichyl phosphate + h+ + (glc)3(glcnac)2(man)9(pp-dol)1  (endoplasmic Reticulum)
   Genes: PAS_chr1-4_0475

9. STT, EC 2.4.1.119
   (glc)3(glcnac)2(man)9(pp-dol)1 => dolichyl diphosphate + (glc)3(glcnac)2(man)9(asn)1  (endoplasmic Reticulum)
   Genes: PAS_chr2-1_0423 and PAS_chr1-3_0248 and PAS_chr2-2_0346 and PAS_chr3_0741 and PAS_chr3_1142 and PAS_chr4_0610

10. Dolichyl-diphosphate phosphohydrolase, EC 3.6.1.43
   H2O + dolichyl diphosphate => phosphate + dolichyl phosphate + h+  (endoplasmic Reticulum)
   Genes: PAS_chr4_0264

11. mannosyl-oligosaccharide glucosidase, endoplasmic reticulum, EC 3.2.1.106
   H2O + (glc)3(glcnac)2(man)9(asn)1 => d-glucose + (glc)2(glcnac)2(man)9(asn)1  (endoplasmic Reticulum)
   Genes: PAS_chr1-1_0215 or PAS_chr3_1086

12. mannosyl-oligosaccharide glucosidase, endoplasmic reticulum, EC 3.2.1.84
   H2O + (glc)2(glcnac)2(man)9(asn)1 => d-glucose + (glc)1(glcnac)2(man)9(asn)1  (endoplasmic Reticulum)
   Genes: PAS_chr2-1_0778

13. mannosyl-oligosaccharide glucosidase, endoplasmic reticulum, EC 3.2.1.84
   H2O + (glc)1(glcnac)2(man)9(asn)1 => d-glucose + (glcnac)2(man)9(asn)1  (endoplasmic Reticulum)
   Genes: PAS_chr2-1_0778

14. mannosyl-oligosaccharide 1,2-alpha-mannosidase, endoplasmic reticulum, EC 3.2.1.113
   H2O + (glcnac)2(man)9(asn)1 => d-mannose + g10694  (endoplasmic Reticulum)
   Genes: PAS_chr2-1_0753 or PAS_chr3_0891

15. initiation-specific alpha-1,6-mannosyltransferase, EC 2.4.1.232
   gdp-d-mannose + g10694 => GDP + h+ + (glcnac)2(man)9(asn)1  (Golgi Apparatus)
   Genes: PAS_chr1-3_0251 or PAS_chr1-3_0251 or PAS_chr4_0103

16. alpha-mannosidase, EC 3.2.1.24
   H2O + g00309 <=> g00319 + d-mannose  (vacuole)
   Genes: PAS_chr4_0790

Genes: PAS_chr2-1_0212, PAS_chr4_0777, PAS_chr2-1_0256, PAS_chr1-1_0286, PAS_chr2-1_0423, PAS_chr1-3_0248, PAS_chr2-2_0346, PAS_chr3_0741, PAS_chr3_1142, PAS_chr4_0610, PAS_chr2-1_0549, PAS_chr3_0999, PAS_chr1-4_0475, PAS_chr4_0712, PAS_chr2-2_0036, PAS_chr4_0544, PAS_chr1-1_0215, PAS_chr3_1086, PAS_chr2-1_0778, PAS_chr2-1_0753, PAS_chr3_0891, PAS_chr4_0264, PAS_chr1-3_0251, PAS_chr4_0103, PAS_chr4_0790